# Other glycan degradation - Chryseobacterium sp. IHB B 17019
KEGG pathway cih00511
Organism: Chryseobacterium sp. IHB B 17019 (Prokaryotes > Bacteria > Bacteroidota > Chryseobacterium)
The steps and any description are KEGG's general ones. This genome's genes are matched to them by orthology.
Class: Metabolism > Glycan biosynthesis and metabolism

Genes:
ATE47_04580: beta-N-acetylhexosaminidase [K12373; EC 3.2.1.52]
ATE47_04595: beta-mannosidase [K01192; EC 3.2.1.25]
ATE47_06240: alpha-L-fucosidase [K01206; EC 3.2.1.51]
ATE47_09555: alpha-L-fucosidase [K01206; EC 3.2.1.51]
ATE47_05775: alpha-L-fucosidase [K15923; EC 3.2.1.51]
ATE47_04585: glycosylasparaginase [K01444; EC 3.5.1.26]
ATE47_06440: glucosylceramidase [K01201; EC 3.2.1.45]
ATE47_06455: glycosyl hydrolase [K01201; EC 3.2.1.45]
